Pathway: Metabolic pathways - Penicillium digitatum (part 10 of 10)
KEGG pathway pdp01100
Organism: Penicillium digitatum (Eukaryotes > Fungi > Ascomycetes > Eurotiomycetes)
Genes are placed on KEGG's reference pathway by orthology. The organism may not use every step.

Further reactions:
* Pseudouridine <=> Pseudouridine 5'-phosphate. ATP + Pseudouridine <=> ADP + Pseudouridine 5'-phosphate (R03315, EC 2.7.1.83). Catalysed by pseudouridylate synthase / pseudouridine kinase: PDIP_87180.
* N6,N6,N6-Trimethyl-L-lysine <=> (3S)-3-Hydroxy-N6,N6,N6-trimethyl-L-lysine. N6,N6,N6-Trimethyl-L-lysine + 2-Oxoglutarate + Oxygen <=> (3S)-3-Hydroxy-N6,N6,N6-trimethyl-L-lysine + Succinate + CO2 (R03451, EC 1.14.11.8). Catalysed by trimethyllysine dioxygenase: PDIP_69230.
* 2-Hydroxyglutarate <=> 2-Oxoglutarate. 2-Hydroxyglutarate + FAD <=> 2-Oxoglutarate + FADH2 (R03534, EC 1.1.99.2). Catalysed by 2-hydroxyglutarate dehydrogenase: PDIP_20670.
* Cyanate <=> Carbamate. Cyanate + H+ + HCO3- <=> CO2 + Carbamate (R03546, EC 4.2.1.104). Catalysed by cyanate lyase: PDIP_37710.
* Carbamate <=> Carbamoyl phosphate. ATP + Carbamate <=> ADP + Carbamoyl phosphate (R01395, EC 6.3.5.5). Catalysed by carbamoyl-phosphate synthase large subunit: PDIP_64590; carbamoyl-phosphate synthase small subunit: PDIP_50560; carbamoyl-phosphate synthase / aspartate carbamoyltransferase: PDIP_39750.
* D-Allose 6-phosphate <=> D-Allulose 6-phosphate (R09030, EC 5.3.1.6). Catalysed by ribose 5-phosphate isomerase B: PDIP_63630.
* Linoleate <=> Phosphatidylcholine. Phosphatidylcholine + H2O <=> 1-Acyl-sn-glycero-3-phosphocholine + Linoleate (R07064, EC 3.1.1.4). Catalysed by TAG lipase / steryl ester hydrolase / phospholipase A2 / LPA acyltransferase: PDIP_88320; cytosolic phospholipase A2: PDIP_31980.
* Glutaminyl-tRNA <=> L-Glutamine. ATP + L-Glutamine + tRNA(Gln) <=> AMP + Diphosphate + Glutaminyl-tRNA (R03652, EC 6.1.1.18). Catalysed by glutaminyl-tRNA synthetase: PDIP_69250.
* 5,6-Dihydroxyindole <=> Indole-5,6-quinone. 2 5,6-Dihydroxyindole + Oxygen <=> 2 Indole-5,6-quinone + 2 H2O (R04884, EC 1.14.18.1). Catalysed by tyrosinase: PDIP_10310.
* Aminoacetone <=> Methylglyoxal. Aminoacetone + H2O + Oxygen <=> Methylglyoxal + Ammonia + Hydrogen peroxide (R02529, EC 1.4.3.21, 1.4.3.4). Catalysed by monoamine oxidase: PDIP_40530; primary-amine oxidase: PDIP_13870, PDIP_19340, PDIP_53010, PDIP_82510.
* Phylloquinone <=> Phylloquinol. Phylloquinone + NADH + H+ <=> Phylloquinol + NAD+ (R03816, EC 1.6.5.2). Catalysed by NAD(P)H dehydrogenase (quinone): PDIP_83400.
* Tryparedoxin <=> Tryparedoxin disulfide. 2'-Deoxyribonucleoside diphosphate + Tryparedoxin disulfide + H2O <=> Ribonucleoside diphosphate + Tryparedoxin (R08363, EC 1.17.4.1). Catalysed by ribonucleoside-diphosphate reductase subunit M1: PDIP_13460; ribonucleoside-diphosphate reductase subunit M2: PDIP_59320.
* Protein lysine <=> Protein N6-methyl-L-lysine. Protein lysine + S-Adenosyl-L-methionine <=> Protein N6-methyl-L-lysine + S-Adenosyl-L-homocysteine (R03875, EC 2.1.1.354, 2.1.1.355, 2.1.1.359, 2.1.1.360). Catalysed by [histone H3]-lysine4 N-trimethyltransferase ASH1L: PDIP_00750; [histone H3]-lysine9 N-trimethyltransferase SUV39H: PDIP_30370; [histone H3]-lysine4 N-trimethyltransferase SETD1: PDIP_68080; [histone H3]-lysine79 N-trimethyltransferase: PDIP_59550; [histone H3]-lysine36 N-trimethyltransferase: PDIP_22700.
* Protein N6-methyl-L-lysine <=> Protein N6,N6-dimethyl-L-lysine. S-Adenosyl-L-methionine + Protein N6-methyl-L-lysine <=> S-Adenosyl-L-homocysteine + Protein N6,N6-dimethyl-L-lysine (R04866, EC 2.1.1.354, 2.1.1.355, 2.1.1.359, 2.1.1.360, 2.1.1.362). Catalysed by [histone H3]-lysine4 N-trimethyltransferase ASH1L: PDIP_00750; [histone H3]-lysine9 N-trimethyltransferase SUV39H: PDIP_30370; [histone H3]-lysine4 N-trimethyltransferase SETD1: PDIP_68080; [histone H3]-lysine79 N-trimethyltransferase: PDIP_59550; [histone H4]-N-methyl-L-lysine20 N-methyltransferase: PDIP_84710; [histone H3]-lysine36 N-trimethyltransferase: PDIP_22700.
* Protein N6,N6-dimethyl-L-lysine <=> Protein N6,N6,N6-trimethyl-L-lysine. S-Adenosyl-L-methionine + Protein N6,N6-dimethyl-L-lysine <=> S-Adenosyl-L-homocysteine + Protein N6,N6,N6-trimethyl-L-lysine (R04867, EC 2.1.1.354, 2.1.1.355, 2.1.1.359, 2.1.1.360). Catalysed by [histone H3]-lysine4 N-trimethyltransferase ASH1L: PDIP_00750; [histone H3]-lysine9 N-trimethyltransferase SUV39H: PDIP_30370; [histone H3]-lysine4 N-trimethyltransferase SETD1: PDIP_68080; [histone H3]-lysine79 N-trimethyltransferase: PDIP_59550; [histone H3]-lysine36 N-trimethyltransferase: PDIP_22700.
* 3-Hydroxyisovaleryl-CoA <=> 3-Methylcrotonyl-CoA. 3-Hydroxyisovaleryl-CoA <=> 3-Methylcrotonyl-CoA + H2O (R04137, EC 4.2.1.17). Catalysed by enoyl-CoA hydratase: PDIP_63720.
* Globoside <=> alpha-D-Galactosyl-(1->4)-beta-D-galactosyl-(1->4)-beta-D-glucosyl-(1<->1)-ceramide. alpha-D-Galactosyl-(1->4)-beta-D-galactosyl-(1->4)-beta-D-glucosyl-(1<->1)-ceramide + N-Acetyl-D-galactosamine <=> Globoside + H2O (R04184, EC 3.2.1.52). Catalysed by hexosaminidase: PDIP_02680, PDIP_83030.
* alpha-D-Galactosyl-(1->4)-beta-D-galactosyl-(1->4)-beta-D-glucosyl-(1<->1)-ceramide <=> Lactosylceramide. alpha-D-Galactosyl-(1->4)-beta-D-galactosyl-(1->4)-beta-D-glucosyl-(1<->1)-ceramide + H2O <=> D-Galactose + Lactosylceramide (R03618, EC 3.2.1.22). Catalysed by alpha-galactosidase: PDIP_38850.
* (2S,3S)-3-Hydroxy-2-methylbutanoyl-CoA <=> 2-Methylbut-2-enoyl-CoA. (2S,3S)-3-Hydroxy-2-methylbutanoyl-CoA <=> 2-Methylbut-2-enoyl-CoA + H2O (R04204, EC 4.2.1.17). Catalysed by enoyl-CoA hydratase: PDIP_63720.
* 2-Methylbut-2-enoyl-CoA <=> (S)-2-Methylbutanoyl-CoA. (S)-2-Methylbutanoyl-CoA + Acceptor <=> 2-Methylbut-2-enoyl-CoA + Reduced acceptor (R03172, EC 1.3.8.5, 1.3.8.7). Catalysed by acyl-CoA dehydrogenase: PDIP_49950; short-chain 2-methylacyl-CoA dehydrogenase: PDIP_66010.
* 2-Aminoethylphosphonate <=> CMP-2-aminoethylphosphonate. CTP + 2-Aminoethylphosphonate <=> Diphosphate + CMP-2-aminoethylphosphonate (R04247, EC 2.7.7.14). Catalysed by ethanolamine-phosphate cytidylyltransferase: PDIP_21970.
* CMP-2-aminoethylphosphonate <=> Diacylglyceryl-2-aminoethylphosphonate. CMP-2-aminoethylphosphonate + 1,2-Diacyl-sn-glycerol <=> CMP + Diacylglyceryl-2-aminoethylphosphonate (R04920, EC 2.7.8.1). Catalysed by ethanolaminephosphotransferase: PDIP_02790, PDIP_09170.
* trans-3-Hydroxy-L-proline <=> 1-Pyrroline-2-carboxylate. trans-3-Hydroxy-L-proline <=> 1-Pyrroline-2-carboxylate + H2O (R04374, EC 4.2.1.77). Catalysed by trans-L-3-hydroxyproline dehydratase: PDIP_88540.
* O-1-Alk-1-enyl-2-acyl-sn-glycero-3-phosphoethanolamine <=> 1-Alkenyl-2-acylglycerol. O-1-Alk-1-enyl-2-acyl-sn-glycero-3-phosphoethanolamine + H2O <=> 1-Alkenyl-2-acylglycerol + Ethanolamine phosphate (R07381, EC 3.1.4.3). Catalysed by phospholipase C: PDIP_09970, PDIP_36560, PDIP_65540, PDIP_85290.
* O-1-Alk-1-enyl-2-acyl-sn-glycero-3-phosphoethanolamine <=> 1-Alkenyl-2-acylglycerol. O-1-Alk-1-enyl-2-acyl-sn-glycero-3-phosphoethanolamine + CMP <=> 1-Alkenyl-2-acylglycerol + CDP-ethanolamine (R07384, EC 2.7.8.1). Catalysed by ethanolaminephosphotransferase: PDIP_02790, PDIP_09170.
* O-1-Alk-1-enyl-2-acyl-sn-glycero-3-phosphoethanolamine <=> 2-Acyl-1-(1-alkenyl)-sn-glycero-3-phosphate. O-1-Alk-1-enyl-2-acyl-sn-glycero-3-phosphoethanolamine + H2O <=> 2-Acyl-1-(1-alkenyl)-sn-glycero-3-phosphate + Ethanolamine (R07385, EC 3.1.4.4). Catalysed by phospholipase D1/2: (PLD),, PDIP_01310, PDIP_37670, PDIP_47420.
* N-Acetyl-D-galactosaminyl-(N-acetylneuraminyl)-D-galactosyl-D-glucosylceramide <=> GM3. N-Acetyl-D-galactosaminyl-(N-acetylneuraminyl)-D-galactosyl-D-glucosylceramide + H2O <=> GM3 + N-Acetyl-D-galactosamine (R04586, EC 3.2.1.52). Catalysed by hexosaminidase: PDIP_02680, PDIP_83030.
* 5-Hydroxyindoleacetaldehyde <=> 5-Hydroxyindoleacetate. 5-Hydroxyindoleacetaldehyde + NAD+ + H2O <=> 5-Hydroxyindoleacetate + H+ + NADH (R04903, EC 1.2.1.3). Catalysed by aldehyde dehydrogenase (NAD+): PDIP_11200, PDIP_13880, PDIP_65170, PDIP_73110, PDIP_73240, PDIP_74740, PDIP_83080.
* 5-Hydroxykynurenamine <=> 4,6-Dihydroxyquinoline. 5-Hydroxykynurenamine + H2O + Oxygen <=> 4,6-Dihydroxyquinoline + Ammonia + Hydrogen peroxide + H2O (R04908, EC 1.4.3.4). Catalysed by monoamine oxidase: PDIP_40530.
* 5-Hydroxykynurenamine <=> 5-Hydroxykynurenine. 5-Hydroxykynurenamine + CO2 <=> 5-Hydroxykynurenine (R04909, EC 4.1.1.28). Catalysed by aromatic-L-amino-acid/L-tryptophan decarboxylase: PDIP_67610.
* Se-Methyl-L-selenocysteine <=> Methaneselenol. Se-Methyl-L-selenocysteine + H2O <=> Pyruvate + Ammonia + Methaneselenol (R09366, EC 4.4.1.1). Catalysed by cystathionine gamma-lyase: PDIP_61080.
* L-Selenocysteine <=> L-Selenocystathionine. O-Phosphorylhomoserine + L-Selenocysteine <=> L-Selenocystathionine + Orthophosphate (R04944, EC 2.5.1.48). Catalysed by cystathionine gamma-synthase: PDIP_01350, PDIP_07840.
* L-Selenocystathionine <=> Selenohomocysteine. L-Selenocystathionine + H2O <=> Selenohomocysteine + Ammonia + Pyruvate (R04941, EC 4.4.1.13). Catalysed by cysteine-S-conjugate beta-lyase: PDIP_15280.
* Selenohomocysteine <=> L-Selenomethionine. Selenohomocysteine + 5-Methyltetrahydropteroyltri-L-glutamate <=> L-Selenomethionine + Tetrahydropteroyltri-L-glutamate (R09365, EC 2.1.1.14). Catalysed by 5-methyltetrahydropteroyltriglutamate--homocysteine methyltransferase: PDIP_12620.
* L-Selenomethionine <=> Methaneselenol. L-Selenomethionine + H2O <=> Methaneselenol + Ammonia + 2-Oxobutanoate (R04770, EC 4.4.1.1). Catalysed by cystathionine gamma-lyase: PDIP_61080.
* L-Selenomethionine <=> Selenomethionyl-tRNA(Met). ATP + L-Selenomethionine + tRNA(Met) <=> AMP + Diphosphate + Selenomethionyl-tRNA(Met) (R04773, EC 6.1.1.10). Catalysed by methionyl-tRNA synthetase: PDIP_16270, PDIP_41610.
* L-Selenocysteine <=> L-Selenocystathionine. O-Succinyl-L-homoserine + L-Selenocysteine <=> L-Selenocystathionine + Succinate (R04946, EC 2.5.1.48). Catalysed by cystathionine gamma-synthase: PDIP_01350, PDIP_07840.
* GA2 <=> Lactosylceramide. GA2 + H2O <=> Lactosylceramide + N-Acetyl-D-galactosamine (R03492, EC 3.2.1.52). Catalysed by hexosaminidase: PDIP_02680, PDIP_83030.
* trans-3-Chloroacrylic acid <=> trans-3-Chloroallyl aldehyde. trans-3-Chloroallyl aldehyde + H2O <=> trans-3-Chloroacrylic acid + 2 H+ (R05237, EC 1.2.1.3). Catalysed by aldehyde dehydrogenase (NAD+): PDIP_11200, PDIP_13880, PDIP_65170, PDIP_73110, PDIP_73240, PDIP_74740, PDIP_83080.
* trans-3-Chloroallyl aldehyde <=> trans-3-Chloro-2-propene-1-ol. trans-3-Chloro-2-propene-1-ol + NAD+ <=> trans-3-Chloroallyl aldehyde + NADH + H+ (R05233, EC 1.1.1.1). Catalysed by S-(hydroxymethyl)glutathione dehydrogenase / alcohol dehydrogenase: PDIP_83260; alcohol dehydrogenase, propanol-preferring: PDIP_11190, PDIP_48210, PDIP_52740, PDIP_54040, PDIP_58230, PDIP_63660, PDIP_69940.
* cis-3-Chloroacrylic acid <=> cis-3-Chloroallyl aldehyde. cis-3-Chloroallyl aldehyde + H2O <=> cis-3-Chloroacrylic acid + 2 H+ (R05238, EC 1.2.1.3). Catalysed by aldehyde dehydrogenase (NAD+): PDIP_11200, PDIP_13880, PDIP_65170, PDIP_73110, PDIP_73240, PDIP_74740, PDIP_83080.
* cis-3-Chloroallyl aldehyde <=> cis-3-Chloro-2-propene-1-ol. cis-3-Chloro-2-propene-1-ol + NAD+ <=> cis-3-Chloroallyl aldehyde + NADH + H+ (R05234, EC 1.1.1.1). Catalysed by S-(hydroxymethyl)glutathione dehydrogenase / alcohol dehydrogenase: PDIP_83260; alcohol dehydrogenase, propanol-preferring: PDIP_11190, PDIP_48210, PDIP_52740, PDIP_54040, PDIP_58230, PDIP_63660, PDIP_69940.
* Chloroacetic acid <=> Chloroacetaldehyde. Chloroacetaldehyde + NAD+ + H2O <=> Chloroacetic acid + NADH + H+ (R05286, EC 1.2.1.3). Catalysed by aldehyde dehydrogenase (NAD+): PDIP_11200, PDIP_13880, PDIP_65170, PDIP_73110, PDIP_73240, PDIP_74740, PDIP_83080.
* 1-Phosphatidyl-1D-myo-inositol 3,5-bisphosphate <=> 1-Phosphatidyl-1D-myo-inositol 3-phosphate. ATP + 1-Phosphatidyl-1D-myo-inositol 3-phosphate <=> ADP + 1-Phosphatidyl-1D-myo-inositol 3,5-bisphosphate (R05802, EC 2.7.1.150). Catalysed by 1-phosphatidylinositol-3-phosphate 5-kinase: PDIP_70550.
* L-Allothreonine <=> Glycine. L-Allothreonine <=> Glycine + Acetaldehyde (R06171, EC 4.1.2.48). Catalysed by threonine aldolase: PDIP_04350, PDIP_33770.
* D-Sorbitol <=> L-Sorbose. D-Sorbitol + NADP+ <=> L-Sorbose + NADPH + H+ (R07346, EC 1.1.1.289). Catalysed by sorbose reductase: PDIP_04500, PDIP_45660, PDIP_50980, PDIP_65860.
* 1-(1-Alkenyl)-sn-glycero-3-phosphoethanolamine <=> O-1-Alk-1-enyl-2-acyl-sn-glycero-3-phosphoethanolamine. O-1-Alk-1-enyl-2-acyl-sn-glycero-3-phosphoethanolamine + H2O <=> 1-(1-Alkenyl)-sn-glycero-3-phosphoethanolamine + Carboxylate (R07379, EC 3.1.1.4). Catalysed by TAG lipase / steryl ester hydrolase / phospholipase A2 / LPA acyltransferase: PDIP_88320; cytosolic phospholipase A2: PDIP_31980.
* (R)-Lipoate <=> Lipoyl-AMP. ATP + (R)-Lipoate <=> Diphosphate + Lipoyl-AMP (R07770, EC 6.3.1.20). Catalysed by lipoate---protein ligase: PDIP_68830.
* Phosphatidylinositol-3,4,5-trisphosphate <=> 1-Phosphatidyl-1D-myo-inositol 3,4-bisphosphate. Phosphatidylinositol-3,4,5-trisphosphate + H2O <=> 1-Phosphatidyl-1D-myo-inositol 3,4-bisphosphate + Orthophosphate (R09827, EC 3.1.3.36). Catalysed by inositol polyphosphate 5-phosphatase INPP5B/F: PDIP_52440; synaptojanin: PDIP_01760.
* 1D-chiro-Inositol <=> 1-Keto-D-chiro-inositol. 1D-chiro-Inositol + NAD+ <=> 1-Keto-D-chiro-inositol + NADH + H+ (R09951, EC 1.1.1.369). Catalysed by myo-inositol 2-dehydrogenase / D-chiro-inositol 1-dehydrogenase: PDIP_64440.
* Linamarin <=> Acetone cyanohydrin. Linamarin + H2O <=> Acetone cyanohydrin + beta-D-Glucose (R10040, EC 3.2.1.21). Catalysed by beta-glucosidase: PDIP_30180, PDIP_66210; beta-glucosidase: PDIP_02560, PDIP_04010, PDIP_16860, PDIP_17570, PDIP_18530, PDIP_35270, PDIP_50760, PDIP_52650, PDIP_53150, PDIP_73670.
* L-Rhamnose <=> L-Rhamnono-1,4-lactone. L-Rhamnose + NADP+ <=> L-Rhamnono-1,4-lactone + NADPH + H+ (R10788, EC 1.1.1.377, 1.1.1.378). Catalysed by L-rhamnose 1-dehydrogenase: PDIP_82370.
* Very-long-chain (3R)-3-hydroxyacyl-CoA <=> Very-long-chain 3-oxoacyl-CoA. Very-long-chain (3R)-3-hydroxyacyl-CoA + NADP+ <=> Very-long-chain 3-oxoacyl-CoA + NADPH + H+ (R10826, EC 1.1.1.330). Catalysed by 17beta-estradiol 17-dehydrogenase / very-long-chain 3-oxoacyl-CoA reductase: PDIP_11300, PDIP_16430.
* Very-long-chain (3R)-3-hydroxyacyl-CoA <=> Very-long-chain trans-2,3-dehydroacyl-CoA. Very-long-chain (3R)-3-hydroxyacyl-CoA <=> Very-long-chain trans-2,3-dehydroacyl-CoA + H2O (R10827, EC 4.2.1.134). Catalysed by very-long-chain (3R)-3-hydroxyacyl-CoA dehydratase: PDIP_25110.
* L-Allothreonine <=> L-2-Amino-3-oxobutanoic acid. L-Allothreonine + NADP+ <=> L-2-Amino-3-oxobutanoic acid + NADPH + H+ (R10851, EC 1.1.1.381). Catalysed by 3-hydroxy acid dehydrogenase / malonic semialdehyde reductase: PDIP_60770.
* 1-Phosphatidyl-1D-myo-inositol 3,5-bisphosphate <=> 1-Phosphatidyl-1D-myo-inositol 5-phosphate. 1-Phosphatidyl-1D-myo-inositol 3,5-bisphosphate + H2O <=> 1-Phosphatidyl-1D-myo-inositol 5-phosphate + Orthophosphate (R10928, EC 3.1.3.95). Catalysed by myotubularin-related protein 6/7/8: PDIP_73810.
* (S)-2-Aminobutanoate <=> 2-Oxobutanoate. (S)-2-Aminobutanoate + 2-Oxoglutarate <=> 2-Oxobutanoate + L-Glutamate (R10991, EC 2.6.1.42). Catalysed by branched-chain amino acid aminotransferase: PDIP_21730, PDIP_64200, PDIP_87690.
* (S)-2-Aminobutanoate <=> gamma-L-Glutamyl-L-2-aminobutyrate. ATP + L-Glutamate + (S)-2-Aminobutanoate <=> ADP + Orthophosphate + gamma-L-Glutamyl-L-2-aminobutyrate (R10993, EC 6.3.2.2). Catalysed by glutamate---cysteine ligase catalytic subunit: PDIP_24090; glutamate---cysteine ligase regulatory subunit: PDIP_23860.
* gamma-L-Glutamyl-L-2-aminobutyrate <=> Ophthalmate. ATP + gamma-L-Glutamyl-L-2-aminobutyrate + Glycine <=> ADP + Orthophosphate + Ophthalmate (R10994, EC 6.3.2.3). Catalysed by glutathione synthase: PDIP_50400.
* L-Rhamnose <=> L-Rhamnono-1,4-lactone. L-Rhamnose + NAD+ <=> L-Rhamnono-1,4-lactone + NADH + H+ (R10995, EC 1.1.1.378). Catalysed by L-rhamnose 1-dehydrogenase: PDIP_82370.
* (R)-Lipoate <=> Enzyme N6-(lipoyl)lysine. ATP + (R)-Lipoate + [Lipoyl-carrier protein]-L-lysine <=> Protein N6-(lipoyl)lysine + AMP + Diphosphate (R11143, EC 6.3.1.20). Catalysed by lipoate---protein ligase: PDIP_68830.
* 1-Phosphatidyl-1D-myo-inositol 3,5-bisphosphate <=> 1-Phosphatidyl-1D-myo-inositol 3-phosphate. 1-Phosphatidyl-1D-myo-inositol 3,5-bisphosphate + H2O <=> 1-Phosphatidyl-1D-myo-inositol 3-phosphate + Orthophosphate (R12124, EC 3.1.3.-). Catalysed by phosphatidylinositol 3,5-bisphosphate 5-phosphatase: PDIP_37890.
* Polyprenol <=> Dolichol. Dolichol + NADP+ <=> Polyprenol + NADPH + H+ (R12299, EC 1.3.1.94). Catalysed by 3-oxo-5-alpha-steroid 4-dehydrogenase 3 / polyprenol reductase: PDIP_73410.
* Dolichal <=> ditrans,polycis-Polyprenal. Dolichal + NADP+ <=> ditrans,polycis-Polyprenal + NADPH + H+ (R13444, EC 1.3.1.94). Catalysed by 3-oxo-5-alpha-steroid 4-dehydrogenase 3 / polyprenol reductase: PDIP_73410.
* (R)-Lipoate <=> Lipoylprotein. ATP + (R)-Lipoate + Glycine cleavage system H <=> Lipoylprotein + AMP + Diphosphate (R12433, EC 6.3.1.20). Catalysed by lipoate---protein ligase: PDIP_68830.
* Dihydrolipoate <=> Dihydrolipoyl-AMP. ATP + Dihydrolipoate <=> Dihydrolipoyl-AMP + Diphosphate (R12434). Catalysed by lipoate---protein ligase: PDIP_68830.
* C22972 <=> C22966 + Hexadecanoic acid. C22972 + H2O <=> C22966 + Hexadecanoic acid (R12687, EC 3.-.-.-). Catalysed by GPI inositol-deacylase: PDIP_54330.
* C22966 <=> C22967. C22966 + H2O <=> C22967 + Unsaturated fatty acid (R13395, EC 3.1.1.-). Catalysed by post-GPI attachment to proteins factor 3: PDIP_69180.
* Daidzin <=> Daidzein. Daidzin + H2O <=> Daidzein + beta-D-Glucose (R13051, EC 3.2.1.21). Catalysed by beta-glucosidase: PDIP_02560, PDIP_04010, PDIP_16860, PDIP_17570, PDIP_18530, PDIP_35270, PDIP_50760, PDIP_52650, PDIP_53150, PDIP_73670.
* beta-D-Fructose 2,6-bisphosphate <=> D-Fructose 6-phosphate. ATP + D-Fructose 6-phosphate <=> ADP + beta-D-Fructose 2,6-bisphosphate (R13202, EC 2.7.1.105). Catalysed by 6-phosphofructo-2-kinase: PDIP_25940.
* (GlcN)1 (Man)4 (EtN)1 (P)1 (protein)1 (Cer)1 (Ino-P)1 <=> (GlcN)1 (Man)5 (EtN)1 (P)1 (protein)1 (Cer)1 (Ino-P)1. GDP-D-mannose + G13356 <=> GDP + G13357 (R13393, EC 2.4.1.-). Catalysed by alpha1,3-mannosyltransferase: PDIP_52870.
* Acyl-[acyl-carrier protein] + Malonyl-[acyl-carrier protein] <=> 3-Oxoacyl-[acyl-carrier protein] + CO2 + Acyl-carrier protein (R02768, EC 2.3.1.179). Catalysed by 3-oxoacyl-[acyl-carrier-protein] synthase II: PDIP_86750.

Other genes on the map:
* PDIP_57650: Ubiquinol-cytochrome c reductase iron-sulfur subunit [K00411; EC 7.1.1.8]
* PDIP_63050: Cytochrome C1/Cyt1, putative [K00413]
* PDIP_34100: Cytochrome b-c1 complex subunit 6 [K00416]
* PDIP_13280: Ubiquinol-cytochrome c reductase complex 14 kDa protein [K00417]
* PDIP_24730: hypothetical protein [K00419]
* PDIP_22960: Stearic acid desaturase (SdeA), putative [K00507; EC 1.14.19.1]
* PDIP_23440: hypothetical protein [K00507; EC 1.14.19.1]
* PDIP_10030: Plasma membrane ATPase [K01535; EC 7.1.2.1]
* PDIP_48730: Plasma membrane H(+)ATPase, putative [K01535; EC 7.1.2.1]
* PDIP_63350: P-type ATPase, putative [K01535; EC 7.1.2.1]
* PDIP_61230: hypothetical protein [K01549]
* PDIP_03700: Mitochondrial ATPase subunit ATP4, putative [K02127]
* PDIP_38140: Putative ATP synthase protein 9 [K02128]
* PDIP_03800: ATP synthase subunit alpha [K02132]
* PDIP_57580: ATP synthase subunit beta [K02133; EC 7.1.2.2]
* PDIP_83830: ATP synthase delta chain, mitochondrial, putative [K02134]
* PDIP_19400: hypothetical protein [K02135]
* PDIP_84040: ATP synthase gamma chain [K02136]
* PDIP_89240: hypothetical protein [K02137]
* chain,: mitochondrial, putative [K02138]
* PDIP_11440: Mitochondrial F1F0-ATP synthase g subunit, putative [K02140]
* PDIP_74120: Mitochondrial F1F0 ATP synthase subunit Atp14, putative [K02141]
* PDIP_15170: hypothetical protein [K02143]
* PDIP_31220: Vacuolar ATP synthase subunit H, putative [K02144]
* PDIP_48250: Vacuolar ATP synthase catalytic subunit A, putative [K02145; EC 7.1.2.2]
* PDIP_23680: Vacuolar ATP synthase subunit d, putative [K02146]
* PDIP_30950: Vacuolar ATP synthase subunit c [K02148]
* PDIP_59910: hypothetical protein [K02149]
* PDIP_61520: ATP synthase subunit E, putative [K02150]
* PDIP_10820: V-type proton ATPase subunit F [K02151]
* PDIP_56170: hypothetical protein [K02152]
* PDIP_34210: Vacuolar ATPase 98 kDa subunit, putative [K02154]
* PDIP_51740: Vacuolar ATPase proteolipid subunit c, putative [K02155]
* PDIP_74040: Vacuolar ATP synthase 16 kDa proteolipid subunit, putative [K02155]
* PDIP_89330: Cytochrome c oxidase assembly protein Cox11, putative [K02258]
* PDIP_10090: Cytochrome c oxidase copper chaperone Cox17, putative [K02260]
* PDIP_57590: Cytochrome c oxidase subunit V [K02263]
* PDIP_51150: Cytochrome c oxidase subunit Va, putative [K02264]
* PDIP_00820: Cytochrome c oxidase polypeptide VIa [K02266]
* PDIP_35160: Cytochrome c oxidase polypeptide vib [K02267]
* PDIP_24440: Cytochrome c oxidase subunit 7A [K02269]
* PDIP_12860: Cytochrome c subunit, putative [K02272]
* PDIP_88890: Glucosamine-6-phosphate deaminase, putative [K02564; EC 3.5.99.6]
* PDIP_09790: Hypothetical protein [K03372; EC 2.3.1.-]
* PDIP_81360: V-ATPase proteolipid subunit Ppa1, putative [K03661]
* PDIP_76680: Alternative NADH-dehydrogenase [K03885; EC 1.6.5.9]
* PDIP_86660: NADH-ubiquinone oxidoreductase 64 kDa subunit, putative [K03885; EC 1.6.5.9]
* PDIP_86710: hypothetical protein [K03937]
* PDIP_69580: hypothetical protein [K03938]
* PDIP_47940: NADH-ubiquinone oxidoreductase [K03939]
* PDIP_62520: NADH-ubiquinone oxidoreductase 105 kDa subunit [K03946]
* PDIP_64030: NADH-ubiquinone oxidoreductase 299 kDa subunit, putative [K03949]
* PDIP_18060: NADH-ubiquinone oxidoreductase B14 subunit, putative [K03950]
* PDIP_26880: NADH-ubiquinone oxidoreductase 19 kDa subunit, putative [K03952]
* PDIP_45510: NADH-ubiquinone oxidoreductase 39 kDa subunit, putative [K03953]
* PDIP_72680: Acyl carrier protein [K03955]
* PDIP_52980: hypothetical protein [K03959]
* PDIP_24100: NADH-ubiquinone oxidoreductase B18 subunit, putative [K03963]
* PDIP_56530: hypothetical protein [K03964]
* PDIP_01590: LYR family protein [K03965]
* PDIP_45580: Rhomboid protein 2 [K05289]
* PDIP_31750: GPI anchor transamidase, putative [K05290]
* PDIP_70900: GPI transamidase component PIG-S, putative [K05291]
* PDIP_35790: GPI transamidase component Gpi16, putative [K05292]
* PDIP_88040: hypothetical protein [K05293]
* PDIP_07370: hypothetical protein [K05529; EC 2.4.1.232]
* PDIP_04330: Alpha-1,6-mannosyltransferase subunit, putative [K05531; EC 2.4.1.-]
* PDIP_33120: gma12p [K05532; EC 2.4.1.-]
* PDIP_80840: hypothetical protein [K05533; EC 2.4.1.-]
* PDIP_17850: Alpha-1,2-mannosyltransferase (Mnn2), putative [K05535; EC 2.4.1.-]
* PDIP_58820: Alpha-1,2-mannosyltransferase, putative [K05535; EC 2.4.1.-]
* PDIP_35010: Cytochrome c [K08738]
* PDIP_27200: Delta(12) fatty acid desaturase [K10256; EC 1.14.19.6, 1.14.19.22]
* PDIP_08630: NADH-ubiquinone oxidoreductase subunit GRIM-19, putative [K11353]
* PDIP_47580: Fructose-2,6-bisphosphatase [K19029; EC 2.7.1.105, 3.1.3.46]
* PDIP_18770: 6-phosphofructo-2-kinase, putative [K19030; EC 2.7.1.105, 3.1.3.46]
* PDIP_70290: Alpha,alpha-trehalose phosphate synthase subunit, putative [K22337]
* PDIP_82840: Alpha,alpha-trehalose phosphate synthase subunit TPS3, putative [K22337]
* PDIP_61260: Oleate delta-12 desaturase [K22993; EC 1.14.19.6, 1.14.19.-]
* PDIP_37440: Glycerol:H+ symporter (Gup1), putative [K25162]
* PDIP_76240: Integral plasma membrane protein, putative [K27881]

Modules complete in this genome:
* Valine/isoleucine biosynthesis, pyruvate => valine / 2-oxobutanoate => isoleucine (M00019)
* Serine biosynthesis, glycerate-3P => serine (M00020)
* Shikimate pathway, phosphoenolpyruvate + erythrose-4P => chorismate (M00022)
* Tryptophan biosynthesis, chorismate => tryptophan (M00023)
* Phenylalanine biosynthesis, chorismate => phenylpyruvate => phenylalanine (M00024)
* Tyrosine biosynthesis, chorismate => HPP => tyrosine (M00025)
* GABA (gamma-Aminobutyrate) shunt (M00027)
* C10-C20 isoprenoid biosynthesis, non-plant eukaryotes (M00367)
* Histidine biosynthesis, PRPP => histidine (M00026)
* Ornithine biosynthesis, glutamate => ornithine (M00028)
* Lysine biosynthesis, AAA pathway, 2-oxoglutarate => 2-aminoadipate => lysine (M00030)
* Methionine degradation (M00035)
* Ubiquinone biosynthesis, eukaryotes, 4-hydroxybenzoate + polyprenyl-PP => ubiquinone (M00128)
* De novo purine biosynthesis, PRPP + glutamine => IMP (M00048)
* Adenine ribonucleotide biosynthesis, IMP => ADP,ATP (M00049)
* Guanine ribonucleotide biosynthesis, IMP => GDP,GTP (M00050)
* Pyrimidine ribonucleotide biosynthesis, UMP => UDP/UTP,CDP/CTP (M00052)
* Polyamine biosynthesis, arginine => ornithine => putrescine (M00134)
* Deoxyribonucleotide biosynthesis, ADP/GDP/CDP/UDP => dATP/dGTP/dCTP/dUTP (M00053)
* Leucine degradation, leucine => acetoacetate + acetyl-CoA (M00036)
* beta-Oxidation, acyl-CoA synthesis (M00086)
* C1-unit interconversion, eukaryotes (M00141)
* N-glycan precursor biosynthesis (M00055)
* Cysteine biosynthesis, homocysteine + serine => cysteine (M00338)
* Tyrosine degradation, tyrosine => homogentisate (M00044)
* NADH dehydrogenase (ubiquinone) Fe-S protein/flavoprotein complex, mitochondria (M00143)
* Succinate dehydrogenase (ubiquinone) (M00148)
* Citrate cycle, first carbon oxidation, oxaloacetate => 2-oxoglutarate (M00010)
* Citrate cycle, second carbon oxidation, 2-oxoglutarate => oxaloacetate (M00011)
* Glyoxylate cycle (M00012)
* Glycolysis, core module involving three-carbon compounds (M00002)
* Gluconeogenesis, oxaloacetate => fructose-6P (M00003)
* Pentose phosphate pathway (Pentose phosphate cycle) (M00004)
* PRPP biosynthesis, ribose-5P => PRPP (M00005)
* Lysine biosynthesis, 2-oxoglutarate => 2-oxoadipate (M00433)
* Pentose phosphate pathway, oxidative phase, glucose-6P => ribulose-5P (M00006)
* Glycolysis (Embden-Meyerhof pathway), glucose => pyruvate (M00001)
* Glutathione biosynthesis, glutamate => glutathione (M00118)
* Fatty acid elongation in endoplasmic reticulum (M00415)
* Pentose phosphate pathway, non-oxidative phase, fructose-6P => ribose-5P (M00007)
* Citrate cycle (TCA cycle, Krebs cycle) (M00009)
* Ergocalciferol biosynthesis, FPP => ergosterol/ergocalciferol (M00102)
* Malonate semialdehyde pathway, propanoyl-CoA => acetyl-CoA (M00013)
* Proline biosynthesis, glutamate => proline (M00015)
* Methionine biosynthesis, aspartate => homoserine => methionine (M00017)
* Threonine biosynthesis, aspartate => homoserine => threonine (M00018)
* Biotin biosynthesis, pimeloyl-ACP/CoA => biotin (M00123)
* C5 isoprenoid biosynthesis, mevalonate pathway (M00095)
* Acylglycerol degradation (M00098)
* Sphingosine biosynthesis (M00099)
* Sphingosine degradation (M00100)
* Assimilatory sulfate reduction, sulfate => H2S (M00176)
* UDP-Glc biosynthesis, Glc => UDP-Glc (M00549)
* Glycine cleavage system (M00621)
* Galacturonate degradation, fungi, galacturonate => glycerol (M00630)
* Galactose degradation, Leloir pathway, galactose => alpha-D-glucose-1P (M00632)
* Assimilatory nitrate reduction, nitrate => ammonia (M00531)
* UDP-Gal biosynthesis, Gal => UDP-Gal (M00554)
* N-glycosylation by oligosaccharyltransferase (M00072)
* N-glycan precursor trimming (M00073)
* Isoleucine biosynthesis, threonine => 2-oxobutanoate => isoleucine (M00570)
* Leucine biosynthesis, 2-oxoisovalerate => 2-oxoisocaproate (M00432)
* Pectin degradation (M00081)
* Fatty acid biosynthesis, initiation (M00082)
* Fatty acid biosynthesis, elongation (M00083)
* Pyruvate oxidation, pyruvate => acetyl-CoA (M00307)
* Triacylglycerol biosynthesis (M00089)
* Phosphatidylcholine (PC) biosynthesis, PE => PC (M00091)
* Phosphatidylethanolamine (PE) biosynthesis, ethanolamine => PE (M00092)
* Phosphatidylethanolamine (PE) biosynthesis, PA => PS => PE (M00093)
* Ceramide biosynthesis (M00094)
* Arginine biosynthesis, ornithine => arginine (M00844)
* Glycogen degradation, glycogen => glucose-6P (M00855)
* Glycogen biosynthesis, glucose-1P => glycogen/starch (M00854)
* Lipoic acid biosynthesis, eukaryotes, octanoyl-ACP => dihydrolipoyl-H (M00882)
* Molybdenum cofactor biosynthesis, GTP => molybdenum cofactor (M00880)
* UDP-GlcNAc biosynthesis, eukaryotes, Fru-6P => UDP-GlcNAc (M00892)
* Pyrimidine deoxyribonucleotide biosynthesis, UDP => dTTP (M00938)
* Fumiquinazoline biosynthesis, tryptophan + alanine + anthranilate => fumiquinazoline (M00901)
* Pantothenate biosynthesis, 2-oxoisovalerate/spermine => pantothenate (M00913)
* Adenine ribonucleotide degradation, AMP => Urate (M00958)
* Pyridoxal phosphate biosynthesis, R5P + glyceraldehyde-3P + glutamine => pyridoxal-P (M00916)
* Thiamine biosynthesis, pyridoxal-5P => TMP/thiamine/TPP (M00898)
* Ergothioneine biosynthesis, fungi, histidine => ergothioneine (M01061)
* Ferricrocin biosynthesis, ornithine => ferricrocin (M01070)
* Fusarinine C biosynthesis, ornithine => fusarinine C (M01071)
* UDP-Galf biosynthesis, UDP-Glc => UDP-Galf (M01004)
* GDP-Man biosynthesis, Man => GDP-Man (M01015)
* GDP-Man biosynthesis, Fru-6P => GDP-Man (M01000)

Related pathways:
* Glycolysis / Gluconeogenesis; Citrate cycle (TCA cycle); Pentose phosphate pathway; Pentose and glucuronate interconversions; Fructose and mannose metabolism; Galactose metabolism; Ascorbate and aldarate metabolism; Fatty acid biosynthesis; Fatty acid elongation; Fatty acid degradation; Steroid biosynthesis; Ubiquinone and other terpenoid-quinone biosynthesis; Oxidative phosphorylation; Arginine biosynthesis; Purine metabolism; Caffeine metabolism; Pyrimidine metabolism; Alanine, aspartate and glutamate metabolism; Aflatoxin biosynthesis; Glycine, serine and threonine metabolism; Monobactam biosynthesis; Cysteine and methionine metabolism; Valine, leucine and isoleucine degradation; Valine, leucine and isoleucine biosynthesis; Lysine biosynthesis; Lysine degradation; Penicillin and cephalosporin biosynthesis; Arginine and proline metabolism; Carbapenem biosynthesis; Histidine metabolism; Tyrosine metabolism; Phenylalanine metabolism; Tryptophan metabolism; Phenylalanine, tyrosine and tryptophan biosynthesis; beta-Alanine metabolism; Taurine and hypotaurine metabolism; Phosphonate and phosphinate metabolism; Selenocompound metabolism; Cyanoamino acid metabolism; D-Amino acid metabolism; Glutathione metabolism; Starch and sucrose metabolism; N-Glycan biosynthesis; Other glycan degradation; Various types of N-glycan biosynthesis; Other types of O-glycan biosynthesis; Mannose type O-glycan biosynthesis; Amino sugar and nucleotide sugar metabolism; Glycosaminoglycan degradation; Glycerolipid metabolism; Inositol phosphate metabolism; Glycosylphosphatidylinositol (GPI)-anchor biosynthesis; Glycerophospholipid metabolism; Ether lipid metabolism; Arachidonic acid metabolism; Linoleic acid metabolism; alpha-Linolenic acid metabolism; Sphingolipid metabolism; Glycosphingolipid biosynthesis - globo and isoglobo series; Glycosphingolipid biosynthesis - ganglio series; Pyruvate metabolism; Glyoxylate and dicarboxylate metabolism; Propanoate metabolism; Butanoate metabolism; C5-Branched dibasic acid metabolism; One carbon pool by folate; Methane metabolism; Carbon fixation by Calvin cycle; Thiamine metabolism; Riboflavin metabolism; Vitamin B6 metabolism; Nicotinate and nicotinamide metabolism; Pantothenate and CoA biosynthesis; Biotin metabolism; Lipoic acid metabolism; Folate biosynthesis; Porphyrin metabolism; Terpenoid backbone biosynthesis; Sesquiterpenoid and triterpenoid biosynthesis; Nitrogen metabolism; Sulfur metabolism; Biosynthesis of various other secondary metabolites; Biosynthesis of various plant secondary metabolites; Biosynthesis of unsaturated fatty acids
